One subsystem of MOLT_4_Zielinski_2017_core (PhysiCelldFBA/dfba_sbml_models), a genome-scale metabolic model of Homo sapiens: 21 reactions and 22 genes.
The model file names no subsystems; reactions are grouped by the subsystem or pathway that their identifiers have in BiGG, VMH, KEGG or MetaCyc, so a group may be only a fragment of its pathway.

1. isoleucine transaminase, EC 2.6.1.42
   2-Oxoglutarate + L-Isoleucine ⇌ (S)-3-Methyl-2-oxopentanoate + L-Glutamate  (cytosol)
   Genes: BCAT1

2. leucine transaminase, EC 2.6.1.42, 2.6.1.6, 2.6.1.67
   2-Oxoglutarate + L-Leucine ⇌ 4-Methyl-2-oxopentanoate + L-Glutamate  (cytosol)
   Genes: BCAT1

3. valine transaminase, EC 2.6.1.42, 2.6.1.6
   2-Oxoglutarate + L-Valine ⇌ 3-Methyl-2-oxobutanoate + L-Glutamate  (cytosol)
   Genes: BCAT1

4. 2-oxoisovalerate dehydrogenase (acylating; 4-methyl-2-oxopentaoate), mitochondrial, EC 1.2.1, 1.2.1.25
   4-Methyl-2-oxopentanoate + CoA + NAD+ → CO2 + Isovaleryl-CoA + NADH  (mitochondrion)
   Genes: (BCKDHA and BCKDHB and DBT and DLD) or (BCKDHA and BCKDHB and DBT and DLD)

5. acyl-CoA dehydrogenase (isovaleryl-CoA), mitochondrial, EC 1.3.8.4, 1.3.8.7, 1.3.99.10
   FAD + Isovaleryl-CoA → 3-Methylbut-2-enoyl-CoA + FADH2  (mitochondrion)
   Genes: IVD

6. methylcrotonoyl-CoA carboxylase, mitochondrial, EC 6.4.1.4
   3-Methylbut-2-enoyl-CoA + ATP + Bicarbonate ⇌ 3-Methylglutaconyl-CoA + ADP + H+ + Phosphate  (mitochondrion)
   Genes: MCCC1 and MCCC2

7. methylglutaconyl-CoA hydratase (reversible), mitochondrial, EC 4.2.1.18
   3-Methylglutaconyl-CoA + H2O ⇌ Hydroxymethylglutaryl-CoA  (mitochondrion)
   Genes: AUH

8. 2-oxoisovalerate dehydrogenase (acylating; 3-methyl-2-oxobutanoate), mitochondrial, EC 1.2.1.25
   3-Methyl-2-oxobutanoate + CoA + NAD+ → CO2 + Isobutyryl-CoA + NADH  (mitochondrion)
   Genes: (BCKDHA and BCKDHB and DBT and DLD) or (BCKDHA and BCKDHB and DBT and DLD)

9. acyl-CoA dehydrogenase (isobutyryl-CoA), mitochondrial, EC 1.3.8, 1.3.99.3
   FAD + Isobutyryl-CoA → 2-Methylprop-2-enoyl-CoA + FADH2  (mitochondrion)
   Genes: ACADM or ACAD8

10. 3-hydroxyacyl-CoA dehydratase (3-hydroxyisobutyryl-CoA) (mitochondria), EC 4.2.1.17
   2-Methylprop-2-enoyl-CoA + H2O ⇌ (S)-3-Hydroxyisobutyryl-CoA  (mitochondrion)
   Genes: ECHS1 or (HADHA and HADHB)

11. 3-hydroxyisobutyryl-CoA hydrolase, mitochondrial, EC 3.1.2.4
   (S)-3-Hydroxyisobutyryl-CoA + H2O → 3-Hydroxy-2-methylpropanoate + CoA + H+  (mitochondrion)

12. 3-hydroxyisobutyrate dehydrogenase, mitochondrial, EC 1.1.1.31
   3-Hydroxy-2-methylpropanoate + NAD+ ⇌ 2-Methyl-3-oxopropanoate + H+ + NADH  (mitochondrion)
   Genes: HIBADH

13. malonate-semialdehyde dehydrogenase (acetylating), mitochondrial, EC 1.2.1.18
   2-Methyl-3-oxopropanoate + CoA + NAD+ → H+ + (R)-Methylmalonyl-CoA + NADH  (mitochondrion)

14. methylmalonyl-CoA epimerase/racemase, EC 5.1.99.1
   (R)-Methylmalonyl-CoA ⇌ (S)-Methylmalonyl-CoA  (mitochondrion)
   Genes: MCEE

15. methylmalonyl-CoA mutase, EC 5.4.99.2
   (R)-Methylmalonyl-CoA ⇌ Succinyl-CoA  (mitochondrion)
   Genes: MMUT

16. 2-oxoisovalerate dehydrogenase (acylating; 3-methyl-2-oxopentanoate), mitochondrial, EC 1.2.1, 1.2.1.25
   (S)-3-Methyl-2-oxopentanoate + CoA + NAD+ → 2-Methylbutanoyl-CoA + CO2 + NADH  (mitochondrion)
   Genes: (BCKDHA and BCKDHB and DBT and DLD) or (BCKDHA and BCKDHB and DBT and DLD)

17. acyl-CoA dehydrogenase (2-methylbutanoyl-CoA), mitochondrial, EC 1.3.99.3
   2-Methylbutanoyl-CoA + FAD → trans-2-Methylbut-2-enoyl-CoA + FADH2  (mitochondrion)
   Genes: ACADSB or ACADM

18. 2-Methylprop-2-enoyl-CoA (2-Methylbut-2-enoyl-CoA), mitochondrial, EC 4.2.1.17
   trans-2-Methylbut-2-enoyl-CoA + H2O ⇌ (S)-3-Hydroxy-2-methylbutyryl-CoA  (mitochondrion)
   Genes: ECHS1 or (HADHA and HADHB)

19. 3-hydroxyacyl-CoA dehydrogenase (2-Methylacetoacetyl-CoA), mitochondrial, EC 1.1.1.178, 1.1.1.35
   (S)-3-Hydroxy-2-methylbutyryl-CoA + NAD+ ⇌ 2-Methyl-3-acetoacetyl-CoA + H+ + NADH  (mitochondrion)
   Genes: HSD17B10

20. acetyl-CoA C-acetyltransferase, mitochondrial, EC 2.3.1.16, 2.3.1.9
   2-Methyl-3-acetoacetyl-CoA + CoA ⇌ Acetyl-CoA + Propanoyl-CoA  (mitochondrion)
   Genes: ACAT1

21. Propionyl-CoA carboxylase, mitochondrial, EC 6.4.1.3
   ATP + Bicarbonate + Propanoyl-CoA → ADP + H+ + (S)-Methylmalonyl-CoA + Phosphate  (mitochondrion)
   Genes: PCCA and PCCB

Genes: ACAT1, ACADSB, ACADM, IVD, ACAD8, ECHS1, HADHA, HADHB, HSD17B10, HIBADH, BCAT1, MCCC1, MCCC2, AUH, MCEE, MMUT, BCKDHA, BCKDHB, DBT, DLD, PCCA, PCCB

Subsystem: Valine, leucine, and isoleucine metabolism